BF_RA_Cellulose (itsamit/BovineGut): Chloroalkane and chloroalkene degradation
Organism: an organism or community that the file does not name
4 reactions and 5 genes.
The model file names no subsystems; reactions are grouped by the subsystem or pathway that their identifiers have in BiGG, VMH, KEGG or MetaCyc, so a group may be only a fragment of its pathway.

1. trans-3-Chloro-2-propene-1-ol:NAD+ oxidoreductase, EC 1.1.1.1
   trans-3-Chloro-2-propene-1-ol + NAD <-> 3-Chloroallyl aldehyde + NADH + H+  (c0ra)
   Genes: fig|6666666.1104744.peg.3437 or fig|6666666.1104744.peg.3371 or fig|6666666.1104744.peg.3680

2. cis-3-Chloro-2-propene-1-ol:NAD+ oxidoreductase, EC 1.1.1.1
   cis-3-Chloro-2-propene-1-ol + NAD <-> cis-3-Chloroallyl aldehyde + NADH + H+  (c0ra)
   Genes: fig|6666666.1104744.peg.3680 or fig|6666666.1104744.peg.3437 or fig|6666666.1104744.peg.3371

3. trans-3-Chloro-2-propene-1-ol:NAD+ oxidoreductase, EC 1.1.1.1
   trans-3-Chloro-2-propene-1-ol + NAD <-> 3-Chloroallyl aldehyde + NADH + H+  (c0bf)
   Genes: fig|6666666.1032887.peg.578 or fig|6666666.1032887.peg.3597

4. cis-3-Chloro-2-propene-1-ol:NAD+ oxidoreductase, EC 1.1.1.1
   cis-3-Chloro-2-propene-1-ol + NAD <-> cis-3-Chloroallyl aldehyde + NADH + H+  (c0bf)
   Genes: fig|6666666.1032887.peg.578 or fig|6666666.1032887.peg.3597

Genes: fig|6666666.1104744.peg.3437, fig|6666666.1104744.peg.3371, fig|6666666.1104744.peg.3680, fig|6666666.1032887.peg.578, fig|6666666.1032887.peg.3597